One subsystem of KBase model GCF_000819445.1, a genome-scale metabolic model of Corynebacterium humireducens NBRC 106098 = DSM 45392: 4 reactions and 7 genes.
The model file names no subsystems; reactions are grouped by the subsystem or pathway that their identifiers have in BiGG, VMH, KEGG or MetaCyc, so a group may be only a fragment of its pathway.

1. ATP:D-tagatose-6-phosphate 1-phosphotransferase, EC 2.7.1.11, 2.7.1.144, 2.7.1.56
   ATP + D-Tagatose 6-phosphate ⇌ ADP + H+ + D-Tagatose 1,6-biphosphate  (cytosol)
   Genes: B842_RS07865 or B842_RS05715
   KEGG R03236

2. UDPglucose 4-epimerase, EC 5.1.3.2
   UDP-glucose ⇌ UDP-galactose  (cytosol)
   Genes: B842_RS04965 and B842_RS07770 and B842_RS01215
   KEGG R00291

3. UDP-D-galactopyranose furanomutase, EC 5.4.99.9
   UDP-galactose ⇌ UDP-D-galacto-1,4-furanose  (cytosol)
   Genes: B842_RS12295
   KEGG R00505

4. ATP:D-galactose 1-phosphotransferase, EC 2.7.1.6
   ATP + Galactose ⇌ ADP + H+ + D-Galactose 1-phosphate  (cytosol)
   Genes: B842_RS09280
   KEGG R01092

Subsystem: Galactose metabolism